Pathway: Pyruvate metabolism - Achromobacter sp. E1
KEGG pathway achm00620
Organism: Achromobacter sp. E1 (Prokaryotes > Bacteria > Betaproteobacteria > Achromobacter)
The steps and any description are KEGG's general ones. This genome's genes are matched to them by orthology.
Only part of this genome's gene assignments is listed here.
Class: Metabolism > Carbohydrate metabolism

Reactions:
  Pyruvate + Thiamin diphosphate => 2-(alpha-Hydroxyethyl)thiamine diphosphate. Pyruvate + Thiamin diphosphate <=> 2-(alpha-Hydroxyethyl)thiamine diphosphate + CO2 (R00014, EC 1.2.4.1). Catalysed by pyruvate dehydrogenase E1 component: mdeB (V6V88_06750), aceE (V6V88_11010).
  2-(alpha-Hydroxyethyl)thiamine diphosphate + Enzyme N6-(lipoyl)lysine <=> [Dihydrolipoyllysine-residue acetyltransferase] S-acetyldihydrolipoyllysine + Thiamin diphosphate (R03270, EC 1.2.4.1). Catalysed by pyruvate dehydrogenase E1 component: mdeB, aceE.
  [Dihydrolipoyllysine-residue acetyltransferase] S-acetyldihydrolipoyllysine <=> Acetyl-CoA + Enzyme N6-(dihydrolipoyl)lysine. Acetyl-CoA + Enzyme N6-(dihydrolipoyl)lysine <=> CoA + [Dihydrolipoyllysine-residue acetyltransferase] S-acetyldihydrolipoyllysine (R02569, EC 2.3.1.12). Catalysed by pyruvate dehydrogenase E2 component (dihydrolipoyllysine-residue acetyltransferase): V6V88_25190.
  Phosphoenolpyruvate => Oxaloacetate. Orthophosphate + Oxaloacetate <=> H2O + Phosphoenolpyruvate + CO2 (R00345, EC 4.1.1.31). Catalysed by phosphoenolpyruvate carboxylase: ppc (V6V88_25250).
  Acetyl-CoA <=> Acetyl phosphate. Acetyl-CoA + Orthophosphate <=> CoA + Acetyl phosphate (R00230, EC 2.3.1.8). Catalysed by phosphate acetyltransferase: V6V88_11815.
  Phosphoenolpyruvate => Pyruvate. ATP + Pyruvate <=> ADP + Phosphoenolpyruvate (R00200, EC 2.7.1.40). Catalysed by pyruvate kinase: pyk (V6V88_04170).
  Acetyl-CoA => Acetoacetyl-CoA. 2 Acetyl-CoA <=> CoA + Acetoacetyl-CoA (R00238, EC 2.3.1.9). Catalysed by acetyl-CoA C-acetyltransferase: V6V88_00485.
  Acetyl-CoA => Malonyl-CoA. ATP + Acetyl-CoA + HCO3- <=> ADP + Orthophosphate + Malonyl-CoA (R00742, EC 6.4.1.2). Catalysed by acetyl-CoA carboxylase, biotin carboxylase subunit: accC (V6V88_02675); acetyl-CoA carboxylase carboxyl transferase subunit beta: accD (V6V88_06210); acetyl-CoA carboxylase biotin carboxyl carrier protein: accB (V6V88_02670).
  Acetyl-CoA => alpha-Isopropylmalate. alpha-Isopropylmalate + CoA <=> Acetyl-CoA + 3-Methyl-2-oxobutanoic acid + H2O (R01213, EC 2.3.3.13). Catalysed by 2-isopropylmalate synthase: leuA (V6V88_00615).
  Phosphoenolpyruvate => Pyruvate. Nucleoside triphosphate + Pyruvate <=> NDP + Phosphoenolpyruvate (R02320, EC 2.7.1.40). Catalysed by pyruvate kinase: pyk.
  (S)-Malate <=> Fumarate. (S)-Malate <=> Fumarate + H2O (R01082, EC 4.2.1.2). Catalysed by fumarate hydratase, class II: fumC (V6V88_04405).
  Acetaldehyde <=> Acetate. Acetaldehyde + NAD+ + H2O <=> Acetate + NADH + H+ (R00710, EC 1.2.1.3). Catalysed by aldehyde dehydrogenase (NAD+): V6V88_24065.
  Acetaldehyde <=> Acetate. Acetaldehyde + NADP+ + H2O <=> Acetate + NADPH + H+ (R00711, EC 1.2.1.-). Catalysed by aldehyde dehydrogenase: adh (V6V88_01690).
  Ethanol <=> Acetaldehyde. Ethanol + NAD+ <=> Acetaldehyde + NADH + H+ (R00754, EC 1.1.1.1). Catalysed by alcohol dehydrogenase, propanol-preferring: V6V88_13845.
  (R)-S-Lactoylglutathione => (R)-Lactate. (R)-S-Lactoylglutathione + H2O <=> Glutathione + (R)-Lactate (R01736, EC 3.1.2.6). Catalysed by hydroxyacylglutathione hydrolase: gloB (V6V88_03025).
  (R)-S-Lactoylglutathione <=> Methylglyoxal. (R)-S-Lactoylglutathione <=> Glutathione + Methylglyoxal (R02530, EC 4.4.1.5). Catalysed by lactoylglutathione lyase: gloA (V6V88_04190).

Modules complete in this genome:
  Phosphate acetyltransferase-acetate kinase pathway, acetyl-CoA => acetate (M00579)
